Linoleate metabolism in Homo sapiens
Subsystem of blankName (QuantitativeBiology/ai-hackathon-humangem), a genome-scale metabolic model of Homo sapiens. It holds 35 reactions and 63 genes.

reaction | equation | compartment | EC | gene rule | PMID
MAR02437: linoleate:oxygen 9-oxidoreductase | linoleate + O2 → 9(S)-HPODE | cytosol | - | - | -
MAR02438 | 9(S)-HPODE + H+ + NADPH ⇌ 9-hydroxyoctadecadienoate + H2O + NADP+ | cytosol | 1.14.99.1 | PTGS2 or PTGS1 | -
MAR02439: linoleate:oxygen 11S-oxidoreductase | linoleate + O2 → 11-HpODE | cytosol | 1.13.11.45 | - | 11686005
MAR02440: Linoleate:oxygen 13-oxidoreductase | linoleate + O2 → 13(S)-HPODE | cytosol | 1.13.11.12, 1.13.11.33 | ALOX15 or ALOX15B | -
MAR02441 | 13(S)-HPODE + H+ + NADPH → 13(S)-HODE + H2O + NADP+ | cytosol | 1.11.1.9 | GPX7 or PRDX6 or GPX8 or GPX4 or GPX2 or GPX6 or GPX3 or GPX5 or GPX1 | -
MAR02442 | 13(S)-HPODE + H2O ⇌ 4-hydroperoxy-2-nonenal + nonanoic acid | cytosol | - | - | 11408659, 11686005
MAR02453 | 4-hydroperoxy-2-nonenal ⇌ 4-oxo-2-nonenal + H2O | cytosol | - | - | 11408659, 11686005
MAR02451 | 1-hydroperoxy-8-carboxyoctyl-3,4-epoxynon-(2E)-enyl-ether ⇌ 4-oxo-2-nonenal + azelaic acid + 3 H+ | cytosol | - | - | 11686005, 11408659
MAR02452 | 1-hydroperoxy-8-carboxyoctyl-3,4-epoxynon-(2E)-enyl-ether ⇌ 3,4-epoxynonanal + azelaic acid + H+ | cytosol | - | - | 11686005, 11408659
MAR02454 | 3,4-epoxynonanal ⇌ 4-hydroxy-2-nonenal | cytosol | - | - | 11686005, 11408659
MAR02443 | 13(S)-HPODE + ferricytochrome C + H+ ⇌ 13-oxy-radical-octadecadienoate + ferrocytochrome C + H2O | cytosol | - | - | -
MAR02444 | 13-oxo-(9Z,11E)-tridecadienoate + pentyl radical ⇌ 13-oxy-radical-octadecadienoate | cytosol | - | - | 11742529
MAR02445 | 12,13-epoxylinoleic acid-radical ⇌ 13-oxy-radical-octadecadienoate | cytosol | - | - | 11742529
MAR02447 | 12,13-epoxy-9-alkoxy-(10E)-octadecenoate + ferricytochrome C + H2O ⇌ 12,13-epoxy-9-hydroperoxy-(10E)-octadecenoate + ferrocytochrome C + H+ | cytosol | - | - | -
MAR02446 | 12,13-epoxy-9-hydroperoxy-(10E)-octadecenoate + monodehydroascorbate ⇌ 12,13-epoxylinoleic acid-radical + ascorbate + O2 | cytosol | - | - | 11742529
MAR02455 | H+ + linoleate + NADPH + O2 → 9(10)-EpOME + H2O + NADP+ | cytosol | 1.14.14.1 | CYP3A43 or CYP2D6 or CYP3A5 or CYP2C18 or CYP2E1 or CYP2J2 or CYP19A1 or CYP1B1 or CYP2C9 or CYP2C8 or CYP1A1 or CYP1A2 or CYP4B1 or CYP2U1 or CYP3A4 or CYP3A7 or CYP2C19 or CYP2S1 or CYP4F11 or CYP4Z1 or CYP4F12 or CYP4X1 or CYP4F8 or CYP2B6 or CYP2F1 or CYP2A13 or CYP2A7 or CYP2A6 | -
MAR02459: 9(10)-EpOME hydrolase | 9(10)-EpOME + H2O ⇌ 9,10-hydroxyoctadec-12(Z)-enoate | cytosol | 3.3.2.9, 3.3.2.10 | EPHX2 or EPHX1 | 10933884
MAR02461 | 9,10-hydroxyoctadec-12(Z)-enoate + UDP-glucuronate ⇌ 9-hydroxy-10-O-D-glucuronoside-(12Z)-octadecenoate + H+ + UDP | cytosol | 2.4.1.17 | UGT2B10 or UGT2A3 or UGT2B28 or UGT3A1 or UGT2B4 or UGT1A6 or UGT3A2 or UGT2B7 or UGT2A1 or UGT2B15 or UGT2B17 or UGT2B11 or UGT1A5 or UGT1A9 or UGT1A1 or UGT1A8 or UGT1A10 or UGT1A3 or UGT1A7 or UGT1A4 | 10933884
MAR02463 | 10-hydroxy-octadec-(12Z)-enoate-9-beta-D-glucuronide + H+ + UDP ⇌ 9,10-hydroxyoctadec-12(Z)-enoate + UDP-glucuronate | cytosol | 2.4.1.17 | UGT2B10 or UGT2A3 or UGT2B28 or UGT3A1 or UGT2B4 or UGT1A6 or UGT3A2 or UGT2B7 or UGT2A1 or UGT2B15 or UGT2B17 or UGT2B11 or UGT1A5 or UGT1A9 or UGT1A1 or UGT1A8 or UGT1A10 or UGT1A3 or UGT1A7 or UGT1A4 | 10933884
MAR02467 | 12,13-hydroxyoctadec-9(z)-enoate + UDP-glucuronate ⇌ 12-hydroxy-13-O-D-glucuronoside-octadec-(9Z)-enoate + H+ + UDP | cytosol | 2.4.1.17 | UGT2B10 or UGT2A3 or UGT2B28 or UGT3A1 or UGT2B4 or UGT1A6 or UGT3A2 or UGT2B7 or UGT2A1 or UGT2B15 or UGT2B17 or UGT2B11 or UGT1A5 or UGT1A9 or UGT1A1 or UGT1A8 or UGT1A10 or UGT1A3 or UGT1A7 or UGT1A4 | 10933884
MAR02469 | 12,13-hydroxyoctadec-9(z)-enoate + UDP-glucuronate ⇌ 12-O-D-glucuronoside-13-hydroxyoctadec-(9Z)-enoate + H+ + UDP | cytosol | 2.4.1.17 | UGT2B10 or UGT2A3 or UGT2B28 or UGT3A1 or UGT2B4 or UGT1A6 or UGT3A2 or UGT2B7 or UGT2A1 or UGT2B15 or UGT2B17 or UGT2B11 or UGT1A5 or UGT1A9 or UGT1A1 or UGT1A8 or UGT1A10 or UGT1A3 or UGT1A7 or UGT1A4 | 10933884
MAR02456 | H+ + linoleate + NADPH + O2 → 9(10)-EpOME + H2O + NADP+ | endoplasmic reticulum | 1.14.14.1 | CYP3A43 or CYP2D6 or CYP3A5 or CYP2C18 or CYP2E1 or CYP2J2 or CYP19A1 or CYP1B1 or CYP2C9 or CYP2C8 or CYP1A1 or CYP1A2 or CYP4B1 or CYP2U1 or CYP3A4 or CYP3A7 or CYP2C19 or CYP2S1 or CYP4F11 or CYP4Z1 or CYP4F12 or CYP4X1 or CYP4F8 or CYP2B6 or CYP2F1 or CYP2A13 or CYP2A7 or CYP2A6 | -
MAR02460: 9(10)-EpOME hydrolase | 9(10)-EpOME + H2O ⇌ 9,10-hydroxyoctadec-12(Z)-enoate | endoplasmic reticulum | 3.3.2.9, 3.3.2.10 | EPHX2 or EPHX1 | 10933884
MAR02462 | 9,10-hydroxyoctadec-12(Z)-enoate + UDP-glucuronate → 9-hydroxy-10-O-D-glucuronoside-(12Z)-octadecenoate + H+ + UDP | endoplasmic reticulum | 2.4.1.17 | UGT2B10 or UGT2A3 or UGT2B28 or UGT3A1 or UGT2B4 or UGT1A6 or UGT3A2 or UGT2B7 or UGT2A1 or UGT2B15 or UGT2B17 or UGT2B11 or UGT1A5 or UGT1A9 or UGT1A1 or UGT1A8 or UGT1A10 or UGT1A3 or UGT1A7 or UGT1A4 | 10933884
MAR02464 | 9,10-hydroxyoctadec-12(Z)-enoate + UDP-glucuronate → 10-hydroxy-octadec-(12Z)-enoate-9-beta-D-glucuronide + H+ + UDP | endoplasmic reticulum | 2.4.1.17 | UGT2B10 or UGT2A3 or UGT2B28 or UGT3A1 or UGT2B4 or UGT1A6 or UGT3A2 or UGT2B7 or UGT2A1 or UGT2B15 or UGT2B17 or UGT2B11 or UGT1A5 or UGT1A9 or UGT1A1 or UGT1A8 or UGT1A10 or UGT1A3 or UGT1A7 or UGT1A4 | 10933884
MAR02457 | H+ + linoleate + NADPH + O2 → 12(13)-EpOME + H2O + NADP+ | cytosol | 1.14.14.1 | CYP3A43 or CYP2D6 or CYP3A5 or CYP2C18 or CYP2E1 or CYP2J2 or CYP19A1 or CYP1B1 or CYP2C9 or CYP2C8 or CYP1A1 or CYP1A2 or CYP4B1 or CYP2U1 or CYP3A4 or CYP3A7 or CYP2C19 or CYP2S1 or CYP4F11 or CYP4Z1 or CYP4F12 or CYP4X1 or CYP4F8 or CYP2B6 or CYP2F1 or CYP2A13 or CYP2A7 or CYP2A6 | -
MAR02465 | 12(13)-EpOME + H2O ⇌ 12,13-hydroxyoctadec-9(z)-enoate | cytosol | 3.3.2.9, 3.3.2.10 | EPHX2 or EPHX1 | 10933884
MAR02458 | H+ + linoleate + NADPH + O2 → 12(13)-EpOME + H2O + NADP+ | endoplasmic reticulum | 1.14.14.1 | CYP3A43 or CYP2D6 or CYP3A5 or CYP2C18 or CYP2E1 or CYP2J2 or CYP19A1 or CYP1B1 or CYP2C9 or CYP2C8 or CYP1A1 or CYP1A2 or CYP4B1 or CYP2U1 or CYP3A4 or CYP3A7 or CYP2C19 or CYP2S1 or CYP4F11 or CYP4Z1 or CYP4F12 or CYP4X1 or CYP4F8 or CYP2B6 or CYP2F1 or CYP2A13 or CYP2A7 or CYP2A6 | -
MAR02466 | 12(13)-EpOME + H2O ⇌ 12,13-hydroxyoctadec-9(z)-enoate | endoplasmic reticulum | 3.3.2.9, 3.3.2.10 | EPHX2 or EPHX1 | 10933884
MAR02468 | 12,13-hydroxyoctadec-9(z)-enoate + UDP-glucuronate → 12-hydroxy-13-O-D-glucuronoside-octadec-(9Z)-enoate + H+ + UDP | endoplasmic reticulum | 2.4.1.17 | UGT2B10 or UGT2A3 or UGT2B28 or UGT3A1 or UGT2B4 or UGT1A6 or UGT3A2 or UGT2B7 or UGT2A1 or UGT2B15 or UGT2B17 or UGT2B11 or UGT1A5 or UGT1A9 or UGT1A1 or UGT1A8 or UGT1A10 or UGT1A3 or UGT1A7 or UGT1A4 | 10933884
MAR02470 | 12,13-hydroxyoctadec-9(z)-enoate + UDP-glucuronate → 12-O-D-glucuronoside-13-hydroxyoctadec-(9Z)-enoate + H+ + UDP | endoplasmic reticulum | 2.4.1.17 | UGT2B10 or UGT2A3 or UGT2B28 or UGT3A1 or UGT2B4 or UGT1A6 or UGT3A2 or UGT2B7 or UGT2A1 or UGT2B15 or UGT2B17 or UGT2B11 or UGT1A5 or UGT1A9 or UGT1A1 or UGT1A8 or UGT1A10 or UGT1A3 or UGT1A7 or UGT1A4 | 10933884
MAR02448 | 12,13-epoxy-9-alkoxy-(10E)-octadecenoate + H+ ⇌ octanoate radical + trans-4,5-epoxy-(2E)-decenal | cytosol | - | - | 11742529
MAR02449 | 12,13-epoxy-9-alkoxy-(10E)-octadecenoate + H2O → 9,10-12,13-diepoxy-octadecanoate + hydroxide | cytosol | - | - | 11686005, 11408659
MAR02450 | 9,10-12,13-diepoxy-octadecanoate + O2 → 1-hydroperoxy-8-carboxyoctyl-3,4-epoxynon-(2E)-enyl-ether | cytosol | - | - | 11686005, 11408659
MAR03830 | 9,10-12,13-diepoxy-octadecanoate → 12,13-epoxy-9-alkoxy-(10E)-octadecenoate + H+ | cytosol | 4.2.1.17 | - | 11408659, 11686005

Genes: PTGS2, PTGS1, ALOX15, ALOX15B, GPX7, PRDX6, GPX8, GPX4, GPX2, GPX6, GPX3, GPX5, GPX1, CYP3A43, CYP2D6, CYP3A5, CYP2C18, CYP2E1, CYP2J2, CYP19A1, CYP1B1, CYP2C9, CYP2C8, CYP1A1, CYP1A2, CYP4B1, CYP2U1, CYP3A4, CYP3A7, CYP2C19, CYP2S1, CYP4F11, CYP4Z1, CYP4F12, CYP4X1, CYP4F8, CYP2B6, CYP2F1, CYP2A13, CYP2A7, CYP2A6, EPHX2, EPHX1, UGT2B10, UGT2A3, UGT2B28, UGT3A1, UGT2B4, UGT1A6, UGT3A2, UGT2B7, UGT2A1, UGT2B15, UGT2B17, UGT2B11, UGT1A5, UGT1A9, UGT1A1, UGT1A8, UGT1A10, UGT1A3, UGT1A7, UGT1A4